Alanine and Aspartate Metabolism in an organism or community that the file does not name
Subsystem of GCF_020709315.1 (pascalaldo/bigg_models_data), a genome-scale metabolic model of an organism or community that the file does not name. It holds 9 reactions and 16 genes.
The model file names no subsystems; reactions are grouped by the subsystem or pathway that their identifiers have in BiGG, VMH, KEGG or MetaCyc, so a group may be only a fragment of its pathway.

1. Alanine racemase (ALAR), EC 5.1.1.1
   L-Alanine ⇌ D-Alanine  (cytosol)
   Genes: CLOINNGCF_020709315_03075 or CLOINNGCF_020709315_09315 or CLOINNGCF_020709315_10045 or CLOINNGCF_020709315_14765

2. L-alanine transaminase (ALATA_L), EC 2.6.1.2
   2-Oxoglutarate + L-Alanine ⇌ L-Glutamate + Pyruvate  (cytosol)
   Genes: CLOINNGCF_020709315_00850 or CLOINNGCF_020709315_02005

3. Aspartate transaminase (ASPTA), EC 2.6.1.1
   2-Oxoglutarate + L-Aspartate ⇌ L-Glutamate + Oxaloacetate  (cytosol)
   Genes: CLOINNGCF_020709315_02920 or CLOINNGCF_020709315_11850

4. E L-alanine-alpha-keto acid aminotransferase (ASPTA6), EC 2.6.1.12
   L-Alanine + Oxaloacetate ⇌ L-Aspartate + Pyruvate  (cytosol)
   Genes: CLOINNGCF_020709315_06345

5. Asparagine synthase (glutamine-hydrolysing) (ASNS1), EC 6.3.5.4
   L-Aspartate + ATP + L-Glutamine + H2O → AMP + L-Asparagine + L-Glutamate + H+ + Diphosphate  (cytosol)
   Genes: CLOINNGCF_020709315_11470 or CLOINNGCF_020709315_15070 or CLOINNGCF_020709315_18220

6. L-asparaginase (ASNN), EC 3.5.1.1, 3.5.1.38, 3.5.5.4
   L-Asparagine + H2O → L-Aspartate + Ammonium  (cytosol)
   Genes: CLOINNGCF_020709315_18220 or CLOINNGCF_020709315_19350

7. Asparagine synthetase (ASNS2), EC 6.3.1.1, 6.3.5.4
   L-Aspartate + ATP + Ammonium → AMP + L-Asparagine + H+ + Diphosphate  (cytosol)
   Genes: CLOINNGCF_020709315_07105

8. Aspartate racemase (ASPR), EC 5.1.1.13
   D-Aspartate ⇌ L-Aspartate  (cytosol)
   Genes: CLOINNGCF_020709315_20280

9. L-aspartase (ASPT), EC 4.3.1.1
   L-Aspartate → Fumarate + Ammonium  (cytosol)
   Genes: CLOINNGCF_020709315_11525